AGORA2 Escherichia coli 2726800: Pyrimidine synthesis
Organism: Escherichia coli 2726800
23 reactions and 20 genes.

1. Carbamoyl-Phosphate Synthase (Glutamine-Hydrolysing) (CBPS), EC 6.3.5.5
   2 ATP + L-glutamine + Water + Bicarbonate → 2 ADP + Carbamoyl phosphate + L-glutamate + 2 proton + hydrogenphosphate  (cytosol)
   Genes: 1116122.3.195_4.peg or 1116122.3.196_1.peg
   Rhea 18636; KEGG R00575; MetaNetX MNXR96485

2. aspartate carbamoyltransferase (ASPCT), EC 2.1.3.2
   L-aspartate + Carbamoyl phosphate → N-Carbamoyl-L-aspartate + proton + hydrogenphosphate  (cytosol)
   Genes: 1116122.3.5137_5.peg
   Rhea 20016; KEGG R01397; MetaNetX MNXR96080

3. Dihydroorotase (DHORTS), EC 3.5.2.3
   (S)-dihydroorotate + Water ⇌ N-Carbamoyl-L-aspartate + proton  (cytosol)
   Genes: 1116122.3.1408_6.peg
   Rhea 24299; KEGG R01993; MetaNetX MNXR97428

4. CTP Synthase (Glutamine) (CTPS2), EC 6.3.4.2
   ATP + L-glutamine + Water + UTP → ADP + CTP + L-glutamate + 2 proton + hydrogenphosphate  (cytosol)
   Genes: 1116122.3.3551_19.peg
   Rhea 26429; KEGG R00573; MetaNetX MNXR96945

5. dihydoorotic acid dehydrogenase (quinone8) (DHORD2), EC 1.3.5.2
   (S)-dihydroorotate + Ubiquinone-8 → Orotate + Ubiquinol-8  (cytosol)
   Genes: 1116122.3.1240_12.peg
   MetaNetX MNXR68704

6. Orotidine-5-phosphate pyrophosphate phosphoribosyltransferase (OROTPT), EC 2.4.2.10
   Orotate + 5-Phospho-alpha-D-ribose 1-diphosphate → Orotidine 5-phosphate + Diphosphate  (cytosol)
   Genes: 1116122.3.4504_13.peg
   MetaNetX MNXR69599

7. Orotidine-5-Phosphate Decarboxylase (OMPDC), EC 4.1.1.23
   proton + Orotidine 5-phosphate → Carbon dioxide + UMP  (cytosol)
   Genes: 1116122.3.1697_14.peg
   Rhea 11599; KEGG R00965; MetaNetX MNXR102190

8. dihydroorotic acid (menaquinone-8) (DHORD5), EC 1.3.5.2
   (S)-dihydroorotate + Menaquinone 8 → Menaquinol 8 + Orotate  (cytosol)
   Genes: 1116122.3.1240_12.peg
   MetaNetX MNXR26702

9. Uridine Kinase (ATP:Uridine) (URIK1), EC 2.7.1.213, 2.7.1.48
   ATP + Uridine → ADP + proton + UMP  (cytosol)
   Genes: EC2726800_RS13310 or WP_001295424.1 or (EC2726800_RS17805 or WP_000808376.1)
   KEGG R00964; MetaNetX MNXR105162

10. cytidine kinase (dCTP:Cytidine) (URIK10), EC 2.7.1.48
   Cytidine + dCTP → CMP + dCDP + proton  (cytosol)
   Genes: EC2726800_RS13310 or (EC2726800_RS17805 or WP_000808376.1)
   MetaNetX MNXR73903

11. cytidine kinase (dUTP:Cytidine) (URIK11), EC 2.7.1.48
   Cytidine + dUTP → CMP + dUDP + proton  (cytosol)
   Genes: EC2726800_RS13310 or (WP_000808376.1 or EC2726800_RS17805)
   MetaNetX MNXR73904

12. cytidine kinase (dATP:Cytidine) (URIK12), EC 2.7.1.48
   Cytidine + dATP → CMP + dADP + proton  (cytosol)
   Genes: EC2726800_RS13310 or (WP_000808376.1 or EC2726800_RS17805)
   MetaNetX MNXR59265

13. cytidine kinase (dGTP:Cytidine) (URIK13), EC 2.7.1.48
   Cytidine + dGTP → CMP + dGDP + proton  (cytosol)
   Genes: EC2726800_RS13310 or (EC2726800_RS17805 or WP_000808376.1)
   MetaNetX MNXR73843

14. cytidine kinase (dTTP:Cytidine) (URIK14), EC 2.7.1.48
   Cytidine + dTTP → CMP + dTDP + proton  (cytosol)
   Genes: EC2726800_RS13310 or (WP_000808376.1 or EC2726800_RS17805)
   MetaNetX MNXR73844

15. uridine kinase (GTP:Uridine) (URIK2), EC 2.7.1.48
   GTP + Uridine → GDP + proton + UMP  (cytosol)
   Genes: EC2726800_RS13310 or WP_001295424.1 or (WP_000808376.1 or EC2726800_RS17805)
   KEGG R00968; MetaNetX MNXR105163

16. uridine kinase (ITP:Uridine) (URIK3), EC 2.7.1.48
   ITP(3-) + Uridine → proton + IDP(3-) + UMP  (cytosol)
   Genes: EC2726800_RS13310 or WP_001295424.1 or (WP_000808376.1 or EC2726800_RS17805)
   KEGG R00970; MetaNetX MNXR105164

17. uridine kinase (UTP:Uridine) (URIK4), EC 2.7.1.48
   Uridine + UTP → proton + UDP + UMP  (cytosol)
   Genes: EC2726800_RS13310 or (WP_000808376.1 or EC2726800_RS17805)
   MetaNetX MNXR73712

18. uridine kinase (dCTP:Uridine) (URIK5), EC 2.7.1.48
   dCTP + Uridine → dCDP + proton + UMP  (cytosol)
   Genes: EC2726800_RS13310 or (WP_000808376.1 or EC2726800_RS17805)
   MetaNetX MNXR73895

19. uridine kinase (dUTP:Uridine) (URIK6), EC 2.7.1.48
   dUTP + Uridine → dUDP + proton + UMP  (cytosol)
   Genes: EC2726800_RS13310 or (WP_000808376.1 or EC2726800_RS17805)
   MetaNetX MNXR73896

20. uridine kinase (dATP:Uridine) (URIK7), EC 2.7.1.48
   dATP + Uridine → dADP + proton + UMP  (cytosol)
   Genes: EC2726800_RS13310 or (WP_000808376.1 or EC2726800_RS17805)
   MetaNetX MNXR59266

21. uridine kinase (dGTP:Uridine) (URIK8), EC 2.7.1.48
   dGTP + Uridine → dGDP + proton + UMP  (cytosol)
   Genes: EC2726800_RS13310 or (WP_000808376.1 or EC2726800_RS17805)
   MetaNetX MNXR73814

22. uridine kinase (dTTP:Uridine) (URIK9), EC 2.7.1.48
   dTTP + Uridine → dTDP + proton + UMP  (cytosol)
   Genes: EC2726800_RS13310 or (EC2726800_RS17805 or WP_000808376.1)
   MetaNetX MNXR73845

23. yUMP synthetase (YUMPS), EC 4.2.1.70
   alpha-D-Ribose 5-phosphate + uracil ⇌ Water + Pseudouridine 5-phosphate  (cytosol)
   Genes: (EC2726800_RS19835 and EC2726800_RS14605) or (EC2726800_RS01100 and EC2726800_RS08385 and EC2726800_RS07150 and EC2726800_RS16270 and EC2726800_RS07785 and EC2726800_RS13910)
   MetaNetX MNXR70083

Genes: 1116122.3.5137_5.peg, 1116122.3.195_4.peg, 1116122.3.196_1.peg, 1116122.3.3551_19.peg, 1116122.3.1240_12.peg, 1116122.3.1408_6.peg, 1116122.3.1697_14.peg, 1116122.3.4504_13.peg, EC2726800_RS13310, WP_001295424.1, EC2726800_RS17805, WP_000808376.1, EC2726800_RS19835, EC2726800_RS14605, EC2726800_RS01100, EC2726800_RS08385, EC2726800_RS07150, EC2726800_RS16270, EC2726800_RS07785, EC2726800_RS13910